Nucleotide metabolism - Intestinibacillus sp. NTUH-41-i26
KEGG pathway int01232
Organism: Intestinibacillus sp. NTUH-41-i26 (Prokaryotes > Bacteria > Clostridia > Intestinibacillus)
Genes are placed on KEGG's reference pathway by orthology. The organism may not use every step.
Class: Pathway map

[Guanine ribonucleotide biosynthesis, IMP => GDP,GTP (module M00050, complete in this genome)]
(1) IMP => Xanthosine 5'-phosphate. IMP + NAD+ + H2O <=> Xanthosine 5'-phosphate + NADH + H+ (R01130, EC 1.1.1.205). Catalysed by IMP dehydrogenase: RX717_10430.
(2) Xanthosine 5'-phosphate => GMP. ATP + Xanthosine 5'-phosphate + Ammonia <=> AMP + Diphosphate + GMP (R01230, EC 6.3.5.2). Catalysed by GMP synthase (glutamine-hydrolysing): guaA (RX717_08475). Alternatively: ATP + Xanthosine 5'-phosphate + L-Glutamine + H2O <=> AMP + Diphosphate + GMP + L-Glutamate (R01231, EC 6.3.5.2). Catalysed by GMP synthase (glutamine-hydrolysing): guaA.
(3) GMP <=> GDP. ATP + GMP <=> ADP + GDP (R00332, EC 2.7.4.8). Catalysed by guanylate kinase: gmk (RX717_02635).
(4) GDP <=> GTP. ATP + GDP <=> ADP + GTP (R00330, EC 2.7.4.6). Catalysed by nucleoside-diphosphate kinase: ndk (RX717_02450).

[Pyrimidine ribonucleotide biosynthesis, UMP => UDP/UTP,CDP/CTP (module M00052, complete in this genome)]
(1) UMP <=> UDP. ATP + UMP <=> ADP + UDP (R00158, EC 2.7.4.22). Catalysed by uridylate kinase: pyrH (RX717_06535).
(2) UDP <=> UTP. ATP + UDP <=> ADP + UTP (R00156, EC 2.7.4.6). Catalysed by nucleoside-diphosphate kinase: ndk.
(3) UTP => CTP. ATP + UTP + Ammonia <=> ADP + Orthophosphate + CTP (R00571, EC 6.3.4.2). Catalysed by CTP synthase: RX717_07505. Alternatively: ATP + UTP + L-Glutamine + H2O <=> ADP + Orthophosphate + CTP + L-Glutamate (R00573, EC 6.3.4.2). Catalysed by CTP synthase: RX717_07505.
(4) CTP <=> CDP. ATP + CDP <=> ADP + CTP (R00570, EC 2.7.4.6). Catalysed by nucleoside-diphosphate kinase: ndk.

[Adenine ribonucleotide biosynthesis, IMP => ADP,ATP (module M00049, complete in this genome)]
(1) IMP => N6-(1,2-Dicarboxyethyl)-AMP. GTP + IMP + L-Aspartate <=> GDP + Orthophosphate + N6-(1,2-Dicarboxyethyl)-AMP (R01135, EC 6.3.4.4). Catalysed by adenylosuccinate synthase: RX717_14790.
(2) N6-(1,2-Dicarboxyethyl)-AMP => AMP. N6-(1,2-Dicarboxyethyl)-AMP <=> Fumarate + AMP (R01083, EC 4.3.2.2). Catalysed by adenylosuccinate lyase: purB (RX717_02715).
(3) AMP <=> ADP. ATP + AMP <=> 2 ADP (R00127, EC 2.7.4.3). Catalysed by adenylate kinase: RX717_13445.
(4) ADP <=> ATP. ATP + NDP <=> ADP + Nucleoside triphosphate (R00331, EC 2.7.4.6). Catalysed by nucleoside-diphosphate kinase: ndk.

[Deoxyribonucleotide biosynthesis, ADP/GDP/CDP/UDP => dATP/dGTP/dCTP/dUTP (module M00053, partly present)]
(1) ADP => dADP. Reaction R02017. No gene is listed for this step.
(2) dADP <=> dATP. ATP + dADP <=> ADP + dATP (R01137, EC 2.7.4.6). Catalysed by nucleoside-diphosphate kinase: ndk.
(3) New starting compound: GDP => dGDP. Reaction R02019. No gene is listed for this step.
(4) dGDP <=> dGTP. ATP + dGDP <=> ADP + dGTP (R01857, EC 2.7.4.6). Catalysed by nucleoside-diphosphate kinase: ndk.
(5) New starting compound: CDP => dCDP. Reaction R02024. No gene is listed for this step.
(6) dCDP <=> dCTP. ATP + dCDP <=> ADP + dCTP (R02326, EC 2.7.4.6). Catalysed by nucleoside-diphosphate kinase: ndk.
(7) New starting compound: UDP <=> dUDP. Reaction R02018. No gene is listed for this step.
(8) dUDP <=> dUTP. ATP + dUDP <=> ADP + dUTP (R02331, EC 2.7.4.6). Catalysed by nucleoside-diphosphate kinase: ndk.

[Pyrimidine deoxyribonucleotide biosynthesis, UDP => dTTP (module M00938, partly present)]
(1) UDP <=> dUDP. Reaction R02018. No gene is listed for this step.
(2) dUDP <=> dUTP. Reaction R02331 (ndk), as in step 8 of module M00053.
(3) dUTP => dUMP. dUTP + H2O <=> dUMP + Diphosphate (R02100, EC 3.6.1.23). Catalysed by dUTP diphosphatase: RX717_07740.
(4) dUMP => dTMP. 5,10-Methylenetetrahydrofolate + dUMP + NADPH + H+ <=> Tetrahydrofolate + dTMP + NADP+ (R06613, EC 2.1.1.148). Catalysed by thymidylate synthase (FAD): thyX (RX717_08605).
(5) dTMP => dTDP. Reaction R02094. No gene is listed for this step.
(6) dTDP <=> dTTP. ATP + dTDP <=> ADP + dTTP (R02093, EC 2.7.4.6). Catalysed by nucleoside-diphosphate kinase: ndk.

[Adenine ribonucleotide degradation, AMP => Urate (module M00958, partly present)]
(1) AMP => IMP. Reaction R00181. No gene is listed for this step.
(2) IMP => Inosine. IMP + H2O <=> Inosine + Orthophosphate (R01126, EC 3.1.3.5). Catalysed by 5'-nucleotidase: RX717_14200.
(3) From the substrate of step 1: AMP => Adenosine. AMP + H2O <=> Adenosine + Orthophosphate (R00183, EC 3.1.3.5). Catalysed by 5'-nucleotidase: RX717_14200.
(4) Adenosine => Inosine. Adenosine + H2O <=> Inosine + Ammonia (R01560, EC 3.5.4.4). Catalysed by purine-nucleoside/S-methyl-5'-thioadenosine phosphorylase / adenosine deaminase: RX717_15200.
(5) Inosine <=> Hypoxanthine. Inosine + Orthophosphate <=> Hypoxanthine + alpha-D-Ribose 1-phosphate (R01863, EC 2.4.2.1). Catalysed by purine-nucleoside phosphorylase: RX717_07395; purine-nucleoside/S-methyl-5'-thioadenosine phosphorylase / adenosine deaminase: RX717_15200.
(6) Hypoxanthine => Xanthine. Reaction R01768 or R01769. No gene is listed for this step.
(7) Xanthine => Urate. Reaction R02103 or R02107. No gene is listed for this step.

[Guanine ribonucleotide degradation, GMP => Urate (module M00959, partly present)]
(1) GMP => Guanosine. GMP + H2O <=> Guanosine + Orthophosphate (R01227, EC 3.1.3.5). Catalysed by 5'-nucleotidase: RX717_14200.
(2) Guanosine <=> Guanine. Guanosine + Orthophosphate <=> Guanine + alpha-D-Ribose 1-phosphate (R02147, EC 2.4.2.1). Catalysed by purine-nucleoside phosphorylase: RX717_07395; purine-nucleoside/S-methyl-5'-thioadenosine phosphorylase / adenosine deaminase: RX717_15200.
(3) Guanine => Xanthine. Reaction R01676. No gene is listed for this step.
(4) Xanthine => Urate. Reaction R02103 or R02107. No gene is listed for this step.

[Further reactions]
* Adenine <=> AMP. AMP + Diphosphate <=> Adenine + 5-Phospho-alpha-D-ribose 1-diphosphate (R00190, EC 2.4.2.7). Catalysed by adenine phosphoribosyltransferase: RX717_12355.
* Hypoxanthine => IMP. IMP + Diphosphate <=> Hypoxanthine + 5-Phospho-alpha-D-ribose 1-diphosphate (R01132, EC 2.4.2.8). Catalysed by hypoxanthine phosphoribosyltransferase: hpt (RX717_08130).
* dGTP => Deoxyguanosine. dGTP + H2O <=> Deoxyguanosine + Triphosphate (R01856, EC 3.1.5.1). Catalysed by dGTPase: RX717_10385.
* dGMP => Deoxyguanosine. dGMP + H2O <=> Deoxyguanosine + Orthophosphate (R01968, EC 3.1.3.5). Catalysed by 5'-nucleotidase: RX717_14200.
* Deoxyguanosine <=> Guanine. Deoxyguanosine + Orthophosphate <=> Guanine + 2-Deoxy-D-ribose 1-phosphate (R01969, EC 2.4.2.1). Catalysed by purine-nucleoside phosphorylase: RX717_07395.
* Guanine => GMP. GMP + Diphosphate <=> Guanine + 5-Phospho-alpha-D-ribose 1-diphosphate (R01229, EC 2.4.2.8). Catalysed by hypoxanthine phosphoribosyltransferase: hpt.
* dGMP <=> dGDP. ATP + dGMP <=> ADP + dGDP (R02090, EC 2.7.4.8). Catalysed by guanylate kinase: gmk.
* Uracil => UMP. UMP + Diphosphate <=> Uracil + 5-Phospho-alpha-D-ribose 1-diphosphate (R00966, EC 2.4.2.9). Catalysed by uracil phosphoribosyltransferase: upp (RX717_11185); pyrimidine operon attenuation protein / uracil phosphoribosyltransferase: pyrR (RX717_15340).
* UMP => Uridine. UMP + H2O <=> Uridine + Orthophosphate (R00963, EC 3.1.3.5). Catalysed by 5'-nucleotidase: RX717_14200.
* Uridine => UMP. ATP + Uridine <=> ADP + UMP (R00964, EC 2.7.1.48). Catalysed by uridine kinase: RX717_09665.
* Uridine => UMP. GTP + Uridine <=> GDP + UMP (R00968, EC 2.7.1.48). Catalysed by uridine kinase: RX717_09665.
* Uridine <=> Uracil. Uridine + Orthophosphate <=> Uracil + alpha-D-Ribose 1-phosphate (R01876, EC 2.4.2.3). Catalysed by uridine phosphorylase: udp (RX717_12230).
* CMP => Cytidine. CMP + H2O <=> Cytidine + Orthophosphate (R00511, EC 3.1.3.5). Catalysed by 5'-nucleotidase: RX717_14200.
* Cytidine => CMP. ATP + Cytidine <=> ADP + CMP (R00513, EC 2.7.1.48). Catalysed by uridine kinase: RX717_09665.
* CMP <=> CDP. ATP + CMP <=> ADP + CDP (R00512, EC 2.7.4.25). Catalysed by CMP/dCMP kinase: cmk (RX717_09095).
* Cytidine => CMP. GTP + Cytidine <=> GDP + CMP (R00517, EC 2.7.1.48). Catalysed by uridine kinase: RX717_09665.
* dCMP => dUMP. dCMP + H2O <=> dUMP + Ammonia (R01663, EC 3.5.4.12). Catalysed by dCMP deaminase: RX717_15420.
* dUMP => Deoxyuridine. dUMP + H2O <=> Deoxyuridine + Orthophosphate (R02102, EC 3.1.3.5). Catalysed by 5'-nucleotidase: RX717_14200.
* dCMP => Deoxycytidine. dCMP + H2O <=> Deoxycytidine + Orthophosphate (R01664, EC 3.1.3.5). Catalysed by 5'-nucleotidase: RX717_14200.
* dCMP <=> dCDP. ATP + dCMP <=> ADP + dCDP (R01665, EC 2.7.4.25). Catalysed by CMP/dCMP kinase: cmk.
* dCTP => dUTP. dCTP + H2O <=> dUTP + Ammonia (R02325, EC 3.5.4.13). Catalysed by dCTP deaminase: dcd (RX717_08485).
* dTMP => Thymidine. dTMP + H2O <=> Thymidine + Orthophosphate (R01569, EC 3.1.3.5). Catalysed by 5'-nucleotidase: RX717_14200.
* dTTP => dTMP. dTTP + H2O <=> dTMP + Diphosphate (R11323, EC 3.6.1.9, 3.6.1.-). Catalysed by nucleoside triphosphate diphosphatase: mazG (RX717_09650); nucleoside triphosphate pyrophosphatase: RX717_04620.
* Adenosine <=> Adenine. Adenosine + Orthophosphate <=> Adenine + alpha-D-Ribose 1-phosphate (R01561, EC 2.4.2.1). Catalysed by purine-nucleoside phosphorylase: RX717_07395; purine-nucleoside/S-methyl-5'-thioadenosine phosphorylase / adenosine deaminase: RX717_15200.
* Xanthine => Xanthosine 5'-phosphate. Xanthosine 5'-phosphate + Diphosphate <=> Xanthine + 5-Phospho-alpha-D-ribose 1-diphosphate (R02142, EC 2.4.2.8). Catalysed by hypoxanthine phosphoribosyltransferase: hpt.
* Xanthosine 5'-phosphate => Xanthosine. Xanthosine 5'-phosphate + H2O <=> Xanthosine + Orthophosphate (R02719, EC 3.1.3.5). Catalysed by 5'-nucleotidase: RX717_14200.
* Xanthosine <=> Xanthine. Xanthosine + Orthophosphate <=> Xanthine + alpha-D-Ribose 1-phosphate (R02297, EC 2.4.2.1). Catalysed by purine-nucleoside phosphorylase: RX717_07395.
* ATP => AMP. ATP + H2O <=> AMP + Diphosphate (R00087, EC 3.6.1.9). Catalysed by nucleoside triphosphate diphosphatase: mazG.
* ATP => dATP. ATP + Formate <=> dATP + CO2 + H2O (R11634, EC 1.1.98.6). Catalysed by ribonucleoside-triphosphate reductase (formate): nrdD (RX717_07730), RX717_11205.
* GTP => GMP. GTP + H2O <=> GMP + Diphosphate (R00426, EC 3.6.1.9). Catalysed by nucleoside triphosphate diphosphatase: mazG.
* GTP => dGTP. GTP + Formate <=> dGTP + CO2 + H2O (R11633, EC 1.1.98.6). Catalysed by ribonucleoside-triphosphate reductase (formate): nrdD, RX717_11205.
* UTP => UMP. UTP + H2O <=> UMP + Diphosphate (R00662, EC 3.6.1.9, 3.6.1.-). Catalysed by nucleoside triphosphate diphosphatase: mazG; nucleoside triphosphate pyrophosphatase: RX717_04620.
* UTP => dUTP. UTP + Formate <=> dUTP + CO2 + H2O (R11635, EC 1.1.98.6). Catalysed by ribonucleoside-triphosphate reductase (formate): nrdD, RX717_11205.
* CTP => CMP. CTP + H2O <=> CMP + Diphosphate (R00515, EC 3.6.1.9, 3.6.1.-). Catalysed by nucleoside triphosphate diphosphatase: mazG; nucleoside triphosphate pyrophosphatase: RX717_04620.
* CTP => dCTP. CTP + Formate <=> dCTP + CO2 + H2O (R11636, EC 1.1.98.6). Catalysed by ribonucleoside-triphosphate reductase (formate): nrdD, RX717_11205.
* XTP => Xanthosine 5'-phosphate. XTP + H2O <=> Xanthosine 5'-phosphate + Diphosphate (R02720, EC 3.6.1.66). Catalysed by XTP/dITP diphosphohydrolase: rdgB (RX717_05880).
* dIDP <=> dITP. ATP + dIDP <=> ADP + dITP (R03530, EC 2.7.4.6). Catalysed by nucleoside-diphosphate kinase: ndk.
* dITP => 2'-Deoxyinosine 5'-phosphate. dITP + H2O <=> 2'-Deoxyinosine 5'-phosphate + Diphosphate (R03531, EC 3.6.1.66). Catalysed by XTP/dITP diphosphohydrolase: rdgB.
* 2'-Deoxyinosine 5'-phosphate => Deoxyinosine. 2'-Deoxyinosine 5'-phosphate + H2O <=> Deoxyinosine + Orthophosphate (R12958, EC 3.1.3.5). Catalysed by 5'-nucleotidase: RX717_14200.
* Deoxyinosine <=> Hypoxanthine. Deoxyinosine + Orthophosphate <=> Hypoxanthine + 2-Deoxy-D-ribose 1-phosphate (R02748, EC 2.4.2.1). Catalysed by purine-nucleoside phosphorylase: RX717_07395.
* IDP <=> ITP. ATP + IDP <=> ADP + ITP (R00722, EC 2.7.4.6). Catalysed by nucleoside-diphosphate kinase: ndk.
* dAMP <=> dADP. ATP + dAMP <=> ADP + dADP (R01547, EC 2.7.4.3). Catalysed by adenylate kinase: RX717_13445.
* dAMP => Deoxyadenosine. dAMP + H2O <=> Deoxyadenosine + Orthophosphate (R02088, EC 3.1.3.5). Catalysed by 5'-nucleotidase: RX717_14200.
* Deoxyadenosine <=> Adenine. Deoxyadenosine + Orthophosphate <=> Adenine + 2-Deoxy-D-ribose 1-phosphate (R02557, EC 2.4.2.1). Catalysed by purine-nucleoside phosphorylase: RX717_07395.

[Modules complete in this genome]
* Adenine ribonucleotide biosynthesis, IMP => ADP,ATP (M00049)
* Guanine ribonucleotide biosynthesis, IMP => GDP,GTP (M00050)
* Pyrimidine ribonucleotide biosynthesis, UMP => UDP/UTP,CDP/CTP (M00052)
